Riboflavin metabolism in Bacteroides ovatus
Subsystem of Bacteroides_ovatus (ChildrenGutMicrobialGEMs), a genome-scale metabolic model of Bacteroides ovatus. It holds 9 reactions.

1. 5-amino-6-(5-phosphoribitylamino)uracil:NADP+ 1'-oxidoreductase (rxn02474), EC 1.1.1.193
   NADP + 5-Amino-6--5-phosphoribitylaminouracil <=> H+ + NADPH + 5-Amino-6--5-phosphoribosylaminouracil  (cyrosol)

2. GTP 7,8-8,9-dihydrolase (pyrophosphate-forming) (rxn00300), EC 3.5.4.25
   3 H2O + GTP => H+ + PPi + Formate + 2,5-Diamino-6-(5'-phosphoribosylamino)-4-pyrimidineone  (cyrosol)

3. 2,5-Diamino-6-hydroxy-4-(5-phosphoribosylamino)-pyrimidine (rxn02475), EC 3.5.4.26
   H+ + H2O + 2,5-Diamino-6-(5'-phosphoribosylamino)-4-pyrimidineone => NH3 + 5-Amino-6--5-phosphoribosylaminouracil  (cyrosol)

4. 3,4-Dihydroxy-2-butanone 4-phosphate synthase (rxn05040), EC 4.1.99.12
   D-Ribulose5-phosphate => H+ + Formate + 3-4-dihydroxy-2-butanone4-phosphate  (cyrosol)

5. 6,7-Dimethyl-8-(1-D-ribityl)lumazine:6,7-dimethyl-8-(1-D-ribityl) (rxn03080), EC 2.5.1.78
   4--1-D-Ribitylamino-5-aminouracil + 3-4-dihydroxy-2-butanone4-phosphate <=> H+ + 2 H2O + Phosphate + 6-7-Dimethyl-8--1-D-ribityllumazine  (cyrosol)

6. 6,7-Dimethyl-8-(1-D-ribityl)lumazine:6,7-dimethyl-8-(1-D-ribityl) (rxn00048), EC 2.5.1.9
   2 6-7-Dimethyl-8--1-D-ribityllumazine => 4--1-D-Ribitylamino-5-aminouracil + Riboflavin  (cyrosol)

7. ATP:riboflavin 5'-phosphotransferase (rxn00392), EC 2.7.1.26
   ATP + Riboflavin <=> ADP + FMN  (cyrosol)

8. ATP:FMN adenylyltransferase (rxn00122), EC 2.7.7.2
   ATP + FMN => PPi + FAD  (cyrosol)

9. pyrimidine phosphatase (rxn05039), EC 3.1.3.-
   H2O + 5-Amino-6--5-phosphoribitylaminouracil => H+ + Phosphate + 4--1-D-Ribitylamino-5-aminouracil  (cyrosol)
   Genes: unknown gene